1953131.0 (lanl/friendlyNets): glycine biosynthesis II
Organism: Armatimonadetes bacterium UBA1398
3 reactions.
The model file names no subsystems; reactions are grouped by the subsystem or pathway that their identifiers have in BiGG, VMH, KEGG or MetaCyc, so a group may be only a fragment of its pathway.

- DIHYDROLIPOYL-GCVH + NAD => PROTEIN-LIPOYLLYSINE + NADH + H+ in the cytosol. RXN-8629 (EC 1.8.1.4), no gene assigned.
- Glycine + H+ + PROTEIN-LIPOYLLYSINE => CO2 + AMINOMETHYLDIHYDROLIPOYL-GCVH in the cytosol. glycine:H-protein-lipoyllysine oxidoreductase (decarboxylating, acceptor-amino-methylating) (EC 1.4.4.2), no gene assigned.
- AMINOMETHYLDIHYDROLIPOYL-GCVH + Tetrahydrofolate => NH3 + 5-10-Methylenetetrahydrofolate + DIHYDROLIPOYL-GCVH in the cytosol. [protein]-8-S-aminomethyldihydrolipoyllysine:tetrahydrofolate aminomethyltransferase (ammonia-forming) (EC 2.1.2.10), no gene assigned.